One subsystem of Model Exported from COBRA Toolbox (emilpaulitz/PCM), a genome-scale metabolic model of Arabidopsis thaliana: 21 reactions and 15 genes.

- Adenosine 5-triphosphate + L-Alanine + tRNA(Ala) -> Diphosphate, Pyrophosphate + Adenosine 5-monophosphate + L-Alanyl-tRNA in the chloroplast. L-alanine:tRNA(Ala) ligase (AMP-forming) (EC 6.1.1.7), encoded by EMB1030 [At5g22800]. Imported from aragem model, gpr from Uniprot
- Adenosine 5-triphosphate + Cysteine + tRNA(Cys) <-> Diphosphate, Pyrophosphate + Adenosine 5-monophosphate + L-Cysteinyl-tRNA(Cys) in the chloroplast. L-Cysteine:tRNA(Cys) ligase (AMP-forming) (EC 6.1.1.16), encoded by SYCO ARATH [At2g31170].
- Adenosine 5-triphosphate + L-Methionine + tRNA(Met) <-> Diphosphate, Pyrophosphate + Adenosine 5-monophosphate + L-Methionyl-tRNA in the chloroplast. L-Methionine:tRNAMet ligase (AMP-forming) (EC 6.1.1.10), encoded by OVA1 [At3g55400].
- Adenosine 5-triphosphate + L-Isoleucine + tRNA(Ile) <-> Diphosphate, Pyrophosphate + Adenosine 5-monophosphate + L-Isoleucyl-tRNA(Ile) in the chloroplast. L-Isoleucine:tRNA(Ile) ligase (AMP-forming) (EC 6.1.1.5), encoded by OVA2 [At5g49030].
- Adenosine 5-triphosphate + L-Valine + tRNA(Val) <-> Diphosphate, Pyrophosphate + Adenosine 5-monophosphate + L-Valyl-tRNA(Val) in the chloroplast. L-Valine:tRNAVal ligase (AMP-forming) (EC 6.1.1.9), encoded by EMB2247 [At5g16715].
- Adenosine 5-triphosphate + L-Tryptophan + tRNA(Trp) <-> Diphosphate, Pyrophosphate + Adenosine 5-monophosphate + L-Tryptophanyl-tRNA(Trp) in the chloroplast. L-Tryptophan -tRNA(Trp) ligase (AMP-forming) (EC 6.1.1.2), encoded by OVA4 [At2g25840].
- Adenosine 5-triphosphate + Glutamine + tRNA(Gln) <-> Diphosphate, Pyrophosphate + Adenosine 5-monophosphate + Glutaminyl-tRNA in the chloroplast. L-glutamine:tRNA(Gln) ligase (AMP-forming) (EC 6.1.1.18), no gene assigned.
- Adenosine 5-triphosphate + L-Histidine + tRNA(His) <-> Diphosphate, Pyrophosphate + Adenosine 5-monophosphate + L-Histidyl-tRNA(His) in the chloroplast. L-histidine:tRNA(His) ligase (AMP-forming) (EC 6.1.1.21), no gene assigned.
- Adenosine 5-triphosphate + L-Leucine + tRNA(Leu) <-> Diphosphate, Pyrophosphate + Adenosine 5-monophosphate + L-Leucyl-tRNA in the chloroplast. L-leucine:tRNA(Leu) ligase (AMP-forming) (EC 6.1.1.4), no gene assigned.
- Adenosine 5-triphosphate + Phenylalanine + tRNA(Phe) <-> Diphosphate, Pyrophosphate + Adenosine 5-monophosphate + L-Phenylalanyl-tRNA(Phe) in the chloroplast. L-phenylalanine:tRNA(Ala) ligase (AMP-forming) (EC 6.1.1.20), no gene assigned.
- Adenosine 5-triphosphate + L-Threonine + tRNA(Thr) <-> Diphosphate, Pyrophosphate + Adenosine 5-monophosphate + L-Threonyl-tRNA(Thr) in the chloroplast. L-threonine:tRNA(Thr) ligase (AMP-forming) (EC 6.1.1.3), no gene assigned.
- Adenosine 5-triphosphate + L-Arginine + tRNA(Arg) -> Diphosphate, Pyrophosphate + Adenosine 5-monophosphate + L-Arginyl-tRNA(Arg) in the chloroplast. L-arginine:tRNA(Arg) ligase (AMP-forming) (EC 6.1.1.19), encoded by emb1027 [At4g26300]. Imported from aragem model, gpr from Uniprot
- Adenosine 5-triphosphate + Glycine + tRNA(Gly) -> Diphosphate, Pyrophosphate + Adenosine 5-monophosphate + Glycyl-tRNA(Gly) in the chloroplast. glycine:tRNA(Gly) ligase (AMP-forming) (EC 6.1.1.14), encoded by EDD1 [At3g48110]. Imported from aragem model, gpr from Uniprot
- Adenosine 5-triphosphate + Serine + tRNA(Ser) -> Diphosphate, Pyrophosphate + Adenosine 5-monophosphate + L-Seryl-tRNA(Ser) in the chloroplast. L-serine:tRNA(Ser) ligase (AMP-forming) (EC 6.1.1.11), encoded by SRS [At1g11870]. Imported from aragem model, gpr from Uniprot
- Adenosine 5-triphosphate + Lysine + tRNA(Lys) -> Diphosphate, Pyrophosphate + Adenosine 5-monophosphate + L-Lysyl-tRNA in the chloroplast. L-lysine:tRNALys ligase (AMP-forming) (EC 6.1.1.6), encoded by OVA5 [At3g13490]. Imported from aragem model, gpr from Uniprot
- Adenosine 5-triphosphate + L-Asparagine + tRNA(Asn) -> Diphosphate, Pyrophosphate + Adenosine 5-monophosphate + L-Asparaginyl-tRNA(Asn) in the chloroplast. L-asparagine:tRNA(Asn) ligase (AMP-forming) (EC 6.1.1.22), encoded by NS1 [At4g17300]. Imported from aragem model, gpr from Uniprot
- Adenosine 5-triphosphate + Aspartate + tRNA(Asp) -> Diphosphate, Pyrophosphate + Adenosine 5-monophosphate + L-Aspartyl-tRNA(Asp) in the chloroplast. L-aspartate:tRNA(Asp) ligase (AMP-forming) (EC 6.1.1.12, 6.1.1.23), encoded by AT4G33760 [At4g33760]. Imported from aragem model, gpr from Uniprot
- Adenosine 5-triphosphate + L-Tyrosine + tRNA(Tyr) -> Diphosphate, Pyrophosphate + Adenosine 5-monophosphate + L-Tyrosyl-tRNA(Tyr) in the chloroplast. L-tyrosine:tRNA(Tyr) ligase (AMP-forming) (EC 6.1.1.1), encoded by EMB2768 [At3g02660]. Imported from aragem model, gpr from Uniprot
- Adenosine 5-triphosphate + L-Proline + tRNA(Pro) -> Diphosphate, Pyrophosphate + Adenosine 5-monophosphate + L-Prolyl-tRNA(Pro) in the chloroplast. L-proline:tRNA(Pro) ligase (AMP-forming) (EC 6.1.1.15), encoded by OVA6 [At5g52520]. Imported from aragem model, gpr from Uniprot
- Adenosine 5-triphosphate + Glutamate + tRNA(Gln) -> Diphosphate, Pyrophosphate + Adenosine 5-monophosphate + L-Glutamyl-tRNA(Gln) in the chloroplast. L-glutamate:tRNA(Gln) ligase (AMP-forming) (EC 6.1.1.24), no gene assigned. Evidence and GPR from Uniprot or BRENDA
- H2O, water + Adenosine 5-triphosphate + Glutamine + L-Glutamyl-tRNA(Gln) -> Adenosine 5-diphosphate + Orthophosphate + Glutamate + H+, proton + Glutaminyl-tRNA in the chloroplast. Glu-tRNA(Gln):L-glutamine amido-ligase (ADP-forming) (EC 6.3.5.7), encoded by AT3G25660 [At3g25660]. Evidence and GPR from Uniprot or BRENDA

Subsystem: Aminoacyl-tRNA biosynthesis